L-idonate degradation in Shigella sonnei Ss046
Subsystem of Shigella_3 (cgj-tang/MAMBO_MCMC_run), a genome-scale metabolic model of Shigella sonnei Ss046. It holds 3 reactions and 2 genes.
The model file names no subsystems; reactions are grouped by the subsystem or pathway that their identifiers have in BiGG, VMH, KEGG or MetaCyc, so a group may be only a fragment of its pathway.

reaction | equation | compartment | EC | gene rule | PMID
rxn01278_c0: D-Gluconate:NADP+ 5-oxidoreductase | NADP + GLCN <=> NADPH + H+ + 5-Dehydrogluconate | cytosol_0 | 1.1.1.69 | fig|300269.12.peg.5278 | -
rxn03954_c0: L-Idonate:NADP oxidoreductase | NADP + L-Idonate <=> NADPH + H+ + 5-Dehydrogluconate | cytosol_0 | 1.1.1.128, 1.1.1.264 | (fig|300269.12.peg.5279) or (fig|300269.12.peg.5279) | -
rxn03953_c0: L-Idonate:NAD oxidoreductase | NAD + L-Idonate <=> NADH + H+ + 5-Dehydrogluconate | cytosol_0 | 1.1.1.264, 1.1.1.366 | (fig|300269.12.peg.5279) or (fig|300269.12.peg.5279) | -